One subsystem of output_orthofinder_from_HS (PaulineGHG/aucomana), a genome-scale metabolic model of an organism or community that the file does not name: 5 reactions and 6 genes.

reaction | equation | compartment | EC | gene rule | PMID
cysteine desulfurase, catalytic subunit CsdA | L-cysteine + an [L-cysteine desulfurase]-L-cysteine → L-alanine + an [L-cysteine desulfurase]-S-sulfanyl-L-cysteine | cytosol | - | (LF82_0358) or (LF82_1122) or (LF82_2205) | -
tRNA U-34 5-methylaminomethyl-2-thiouridine biosynthesis protein MnmC | S-adenosyl-L-methionine + a 5-(aminomethyl)-2-thiouridine34 in tRNA → S-adenosyl-L-homocysteine + a 5-[(methylamino)methyl]-2-thiouridine34 in tRNA + H+ | cytosol | - | (LF82_1359) or (LF82_1360) | -
tRNA 2-selenouridine synthase | geranyl diphosphate + a 5-[(methylamino)methyl]-2-thiouridine34 in tRNA → a 5-methylaminomethyl-2-(S-geranyl)thiouridine34 in tRNA + diphosphate | cytosol | - | LF82_2560 | -
tRNA 2-selenouridine synthase | a 5-methylaminomethyl-2-(S-geranyl)thiouridine34 in tRNA + selenophosphate → (2E)-3,7-dimethylocta-2,6-diene-1-thiol + a 5-methylaminomethyl-2-(Se-phospho)selenouridine34 in tRNA | cytosol | - | LF82_2560 | -
tRNA 2-selenouridine synthase | a 5-methylaminomethyl-2-(Se-phospho)selenouridine34 in tRNA + H2O → a 5-methylaminomethyl-2-selenouridine34 in tRNA + phosphate | cytosol | - | LF82_2560 | -

Subsystem: tRNA-uridine 2-thiolation and selenation (bacteria)